One subsystem of MGYG000313469.gff (ParkinsonLab/ChickenGIT_modeling), a genome-scale metabolic model of an organism or community that the file does not name: 5 reactions and 5 genes.

reaction | equation | compartment | EC | gene rule | PMID
hydrogen-carbonate:L-glutamine amido-ligase (ADP-forming, carbamate-phosphorylating) | H2O + 2 ATP + L-Glutamine + H2CO3 -> 2 ADP + Phosphate + 2 H+ + Carbamoylphosphate + L-Glutamate | cytosol | 6.3.5.5, 2.7.2.9 | MGYG000313469_9_14168_15214 and MGYG000313469_9_15228_18413 | -
Carbamoyl-phosphate:L-ornithine carbamoyltransferase | Carbamoylphosphate + Ornithine -> Phosphate + H+ + Citrulline | cytosol | 2.1.3.3 | MGYG000313469_9_13087_13989 | -
L-Citrulline:L-aspartate ligase (AMP-forming) | ATP + L-Aspartate + Citrulline -> 2 H+ + AMP + PPi + L-Argininosuccinate | cytosol | 6.3.4.5 | MGYG000313469_9_7415_8599 | -
2-(Nomega-L-arginino)succinate arginine-lyase (fumarate-forming) | L-Argininosuccinate <-> Fumarate + L-Arginine | cytosol | 4.3.2.1 | MGYG000313469_73_1370_3 | -
rxn07456 | 2 ATP + NH3 + H2CO3 -> 2 ADP + Phosphate + 2 H+ + Carbamoylphosphate | cytosol | 6.3.5.5, 2.7.2.9 | MGYG000313469_9_14168_15214 and MGYG000313469_9_15228_18413 | -

Subsystem: L-arginine biosynthesis IV (archaebacteria)